One subsystem of C_symbiosum (DriesClose/Validation-PaRMMoSaHN), a genome-scale metabolic model of an organism or community that the file does not name: 53 reactions and 12 genes.

1. (3R)-3-Hydroxybutanoyl-[acyl-carrier-protein] hydro-lyase, EC 4.2.1.59, 4.2.1.58, 4.2.1.60, 4.2.1.61
   (R)-3-Hydroxybutanoyl-[acyl-carrier protein] => H2O + But-2-enoyl-[acyl-carrier protein]  (cytosol)
   Genes: NOEMGP_14450

2. 3-hydroxyacyl-[acyl-carrier-protein] dehydratase (n-C4:0), EC 4.2.1.59, 4.2.1.58, 4.2.1.60, 4.2.1.61
   (R)-3-Hydroxyacyl-[acyl-carrier protein] <=> H2O + But-2-enoyl-[acyl-carrier protein]  (cytosol)
   Genes: NOEMGP_14450

3. (3R)-3-Hydroxybutanoyl-[acyl-carrier-protein] hydro-lyase, EC 2.3.1.85, 2.3.1.86
   D-3-Hydroxyhexanoyl-[acp] <=> H2O + (2E)-Hexenoyl-[acp]  (cytosol)
   Genes: NOEMGP_04060 or NOEMGP_09950 or NOEMGP_10575 or NOEMGP_11080 or NOEMGP_14435 or NOEMGP_14450

4. Hexanoyl-[acyl-carrier protein]:oxoacyl- and enoyl-reducing and thioester-hydrolysing), EC 2.3.1.86, 2.3.1.85
   H+ + NADPH + (2E)-Hexenoyl-[acp] => NADP + Hexanoyl-ACP  (cytosol)
   Genes: NOEMGP_04060 or NOEMGP_10575 or NOEMGP_14425 or NOEMGP_14435

5. hexanoyl-[acyl-carrier protein]:malonyl-[acyl-carrier-protein] C-acyltransferase (decarboxylating), EC 2.3.1.179, 2.3.1.41
   H+ + Hexanoyl-ACP + Malonyl-acyl-carrierprotein- => CO2 + 3-oxooctanoyl-acp + ACP  (cytosol)
   Genes: NOEMGP_04060 or NOEMGP_04080 or NOEMGP_09950 or NOEMGP_10575 or NOEMGP_11080 or NOEMGP_14415 or NOEMGP_14435 or NOEMGP_14440

6. (3R)-3-Hydroxyoctanoyl-[acyl-carrier-protein]:NADP+ oxidoreductase, EC 2.3.1.85, 2.3.1.86
   NADP + (R)-3-Hydroxyoctanoyl-[acyl-carrier protein] <=> H+ + NADPH + 3-oxooctanoyl-acp  (cytosol)
   Genes: NOEMGP_04060 or NOEMGP_09950 or NOEMGP_10575 or NOEMGP_11080 or NOEMGP_14435

7. (3R)-3-Hydroxypalmitoyl-[acyl-carrier-protein] hydro-lyase, EC 2.3.1.85, 2.3.1.86
   R-3-hydroxypalmitoyl-acyl-carrierprotein- <=> H2O + (2E)-Hexadecenoyl-[acp]  (cytosol)
   Genes: NOEMGP_04060 or NOEMGP_09950 or NOEMGP_10575 or NOEMGP_11080 or NOEMGP_14435 or NOEMGP_14450

8. trans hexadecenoyl-[acp] reductase (NADPH, B-specific), EC 1.3.1.10, 1.3.1.104, 1.3.1.39
   H+ + NADPH + (2E)-Hexadecenoyl-[acp] <=> NADP + Palmitoyl-ACP  (cytosol)
   Genes: NOEMGP_14425

9. 3-oxoacyl-[acyl-carrier-protein] synthase (n-C18:0), EC 2.3.1.179, 2.3.1.41
   H+ + Malonyl-acyl-carrierprotein- + Palmitoyl-ACP => CO2 + ACP + 3-Oxooctadecanoyl-[acyl-carrier protein]  (cytosol)
   Genes: NOEMGP_14440

10. 3-oxoacyl-[acyl-carrier-protein] reductase (n-C18:0), EC 1.1.1.100
   H+ + NADPH + 3-Oxooctadecanoyl-[acyl-carrier protein] <=> NADP + R-3-Hydroxyoctadecanoyl-acyl-carrierprotein-  (cytosol)
   Genes: NOEMGP_04060

11. 3-hydroxyacyl-[acyl-carrier-protein] dehydratase (n-C18:0), EC 4.2.1.59, 4.2.1.58, 4.2.1.60, 4.2.1.61
   R-3-Hydroxyoctadecanoyl-acyl-carrierprotein- => H2O + trans-octadec-2-enoyl-[acyl-carrier protein]  (cytosol)
   Genes: NOEMGP_14450

12. (3R)-3-Hydroxybutanoyl-[acyl-carrier-protein] hydro-lyase, EC 2.3.1.85, 2.3.1.86
   (R)-3-Hydroxyoctanoyl-[acyl-carrier protein] => H2O + (2E)-Octenoyl-[acp]  (cytosol)
   Genes: NOEMGP_04060 or NOEMGP_09950 or NOEMGP_10575 or NOEMGP_11080 or NOEMGP_14435 or NOEMGP_14450

13. Octanoyl-[acyl-carrier protein]:malonyl-CoA C-acyltransferase(decarboxylating, oxoacyl- and enoyl-reducing and thioester-hydrolysing), EC 2.3.1.86, 2.3.1.85
   H+ + NADPH + (2E)-Octenoyl-[acp] => NADP + Octanoyl-ACP  (cytosol)
   Genes: NOEMGP_04060 or NOEMGP_10575 or NOEMGP_14425 or NOEMGP_14435

14. Octanoyl-[acyl-carrier protein]:malonyl-[acyl-carrier-protein] C-acyltransferase (decarboxylating), EC 2.3.1.179, 2.3.1.41
   H+ + Octanoyl-ACP + Malonyl-acyl-carrierprotein- => CO2 + 3-oxodecanoyl-acp + ACP  (cytosol)
   Genes: NOEMGP_04060 or NOEMGP_04080 or NOEMGP_09950 or NOEMGP_10575 or NOEMGP_11080 or NOEMGP_14415 or NOEMGP_14435 or NOEMGP_14440

15. (3R)-3-Hydroxydecanoyl-[acyl-carrier-protein]:NADP+ oxidoreductase, EC 2.3.1.85, 2.3.1.86
   H+ + NADPH + 3-oxodecanoyl-acp => NADP + (R)-3-Hydroxydecanoyl-[acyl-carrier protein]  (cytosol)
   Genes: NOEMGP_04060 or NOEMGP_09950 or NOEMGP_10575 or NOEMGP_11080 or NOEMGP_14435

16. (3R)-3-Hydroxybutanoyl-[acyl-carrier-protein] hydro-lyase, EC 2.3.1.85, 2.3.1.86
   (R)-3-Hydroxydecanoyl-[acyl-carrier protein] <=> H2O + (2E)-Decenoyl-[acp]  (cytosol)
   Genes: NOEMGP_04060 or NOEMGP_09950 or NOEMGP_10575 or NOEMGP_11080 or NOEMGP_14435 or NOEMGP_14450

17. fatty-acyl-ACP hydrolase, EC 3.1.2.14
   H2O + Octanoyl-ACP => H+ + ACP + octanoate  (cytosol)

18. (3R)-3-Hydroxypalmitoyl-[acyl-carrier-protein] hydro-lyase, EC 2.3.1.85, 2.3.1.86
   HMA <=> H2O + (2E)-Tetradecenoyl-[acp]  (cytosol)
   Genes: NOEMGP_04060 or NOEMGP_09950 or NOEMGP_10575 or NOEMGP_11080 or NOEMGP_14435 or NOEMGP_14450

19. (3R)-3-Hydroxypalmitoyl-[acyl-carrier-protein]:NADP+ oxidoreductase, EC 2.3.1.85, 2.3.1.86
   NADP + R-3-hydroxypalmitoyl-acyl-carrierprotein- <=> H+ + NADPH + 3-oxohexadecanoyl-acp  (cytosol)
   Genes: NOEMGP_04060 or NOEMGP_09950 or NOEMGP_10575 or NOEMGP_11080 or NOEMGP_14435

20. (3R)-3-Hydroxyhexanoyl-[acyl-carrier-protein]:NADP+ oxidoreductase, EC 2.3.1.85, 2.3.1.86
   NADP + D-3-Hydroxyhexanoyl-[acp] <=> H+ + NADPH + 3-Oxohexanoyl-[acp]  (cytosol)
   Genes: NOEMGP_04060 or NOEMGP_09950 or NOEMGP_10575 or NOEMGP_11080 or NOEMGP_14435

21. (3R)-3-Hydroxybutanoyl-[acyl-carrier protein]:NADP+ oxidoreductase, EC 2.3.1.85, 2.3.1.86
   NADP + (R)-3-Hydroxybutanoyl-[acyl-carrier protein] <=> H+ + NADPH + Acetoacetyl-ACP  (cytosol)
   Genes: NOEMGP_04060 or NOEMGP_09950 or NOEMGP_10575 or NOEMGP_11080 or NOEMGP_14435

22. (3R)-3-Hydroxydodecanoyl-[acyl-carrier-protein]:NADP+ oxidoreductase, EC 2.3.1.85, 2.3.1.86
   NADP + D-3-Hydroxydodecanoyl-[acp] <=> H+ + NADPH + 3-oxododecanoyl-acp  (cytosol)
   Genes: NOEMGP_04060 or NOEMGP_09950 or NOEMGP_10575 or NOEMGP_11080 or NOEMGP_14435

23. (3R)-3-Hydroxytetradecanoyl-[acyl-carrier-protein]:NADP+ oxidoreductase, EC 2.3.1.85, 2.3.1.86
   NADP + HMA <=> H+ + NADPH + 3-oxotetradecanoyl-acp  (cytosol)
   Genes: NOEMGP_04060 or NOEMGP_09950 or NOEMGP_10575 or NOEMGP_11080 or NOEMGP_14435

24. Tetradecanoyl-[acyl-carrier protein]:malonyl-[acyl-carrier-protein] C-acyltransferase (decarboxylating), EC 2.3.1.179, 2.3.1.41
   H+ + Myristoyl-ACP + Malonyl-acyl-carrierprotein- => CO2 + 3-oxohexadecanoyl-acp + ACP  (cytosol)
   Genes: NOEMGP_04060 or NOEMGP_04080 or NOEMGP_09950 or NOEMGP_10575 or NOEMGP_11080 or NOEMGP_14415 or NOEMGP_14435 or NOEMGP_14440

25. butyryl-[acyl-carrier protein]:malonyl-[acyl-carrier-protein] C-acyltransferase (decarboxylating), EC 2.3.1.179, 2.3.1.41
   H+ + Butyryl-ACP + Malonyl-acyl-carrierprotein- => CO2 + 3-Oxohexanoyl-[acp] + ACP  (cytosol)
   Genes: NOEMGP_04060 or NOEMGP_04080 or NOEMGP_09950 or NOEMGP_10575 or NOEMGP_11080 or NOEMGP_14415 or NOEMGP_14435 or NOEMGP_14440

26. Acyl-[acyl-carrier-protein]:malonyl-[acyl-carrier-protein] C-acyltransferase (decarboxylating), EC 2.3.1.179, 2.3.1.41
   H+ + Malonyl-acyl-carrierprotein- + Acetyl-ACP => CO2 + Acetoacetyl-ACP + ACP  (cytosol)
   Genes: NOEMGP_04060 or NOEMGP_04080 or NOEMGP_09950 or NOEMGP_10575 or NOEMGP_11080 or NOEMGP_14415 or NOEMGP_14435 or NOEMGP_14440

27. Decanoyl-[acyl-carrier protein]:malonyl-[acyl-carrier-protein] C-acyltransferase (decarboxylating), EC 2.3.1.179, 2.3.1.41
   H+ + Decanoyl-ACP + Malonyl-acyl-carrierprotein- => CO2 + 3-oxododecanoyl-acp + ACP  (cytosol)
   Genes: NOEMGP_04060 or NOEMGP_04080 or NOEMGP_09950 or NOEMGP_10575 or NOEMGP_11080 or NOEMGP_14415 or NOEMGP_14435 or NOEMGP_14440

28. Dodecanoyl-[acyl-carrier protein]: malonyl-CoA C-acyltransferase(decarboxylating, oxoacyl- and enoyl-reducing and thioester-hydrolysing), EC 2.3.1.86, 2.3.1.85
   H+ + NADPH + (2E)-Dodecenoyl-[acp] => NADP + Dodecanoyl-ACP  (cytosol)
   Genes: NOEMGP_04060 or NOEMGP_10575 or NOEMGP_14425 or NOEMGP_14435

29. dodecanoyl-[acyl-carrier-protein]:malonyl-[acyl-carrier-protein] C-acyltransferase (decarboxylating), EC 2.3.1.179, 2.3.1.41
   H+ + Dodecanoyl-ACP + Malonyl-acyl-carrierprotein- => CO2 + 3-oxotetradecanoyl-acp + ACP  (cytosol)
   Genes: NOEMGP_04060 or NOEMGP_04080 or NOEMGP_09950 or NOEMGP_10575 or NOEMGP_11080 or NOEMGP_14415 or NOEMGP_14435 or NOEMGP_14440

30. Dodecanoyl-[acyl-carrier-protein] hydrolase, EC 3.1.2.21
   H2O + Dodecanoyl-ACP => H+ + ACP + ddca  (cytosol)
   Genes: NOEMGP_01235 or NOEMGP_14025

31. Acyl-[acyl-carrier protein]:NADP+ oxidoreductase (A-specific), EC 1.3.1.10, 1.3.1.104, 1.3.1.39
   H+ + NADPH + trans-2,3-Dehydroacyl-[acyl-carrier protein] => NADP + Acyl-[acyl-carrier protein]  (cytosol)
   Genes: NOEMGP_14425

32. (3R)-3-Hydroxypalmitoyl-[acyl-carrier protein] hydro-lyase, EC 4.2.1.59, 4.2.1.58, 4.2.1.60, 4.2.1.61
   R-3-hydroxypalmitoyl-acyl-carrierprotein- <=> H2O + 2-Hexadecenoyl-[acyl-carrier protein]  (cytosol)
   Genes: NOEMGP_14450

33. 3-oxoacyl-[acyl-carrier-protein] synthase (n-C12:1), EC 2.3.1.179, 2.3.1.41
   H+ + Malonyl-acyl-carrierprotein- + cis-dec-3-enoyl-[acyl-carrier protein] => CO2 + ACP + 3-oxo-cis-dodec-5-enoyl-[acyl-carrier protein]  (cytosol)
   Genes: NOEMGP_14440

34. 3-oxoacyl-[acyl-carrier-protein] reductase (n-C12:1), EC 1.1.1.100
   H+ + NADPH + 3-oxo-cis-dodec-5-enoyl-[acyl-carrier protein] <=> NADP + (R)-3-hydroxy-cis-dodec-5-enoyl-[acyl-carrier protein]  (cytosol)
   Genes: NOEMGP_04060

35. 3-hydroxyacyl-[acyl-carrier-protein] dehydratase (n-C12:1), EC 4.2.1.59, 4.2.1.58, 4.2.1.60, 4.2.1.61
   (R)-3-hydroxy-cis-dodec-5-enoyl-[acyl-carrier protein] => H2O + trans-3-cis-5-dodecenoyl-[acyl-carrier protein]  (cytosol)
   Genes: NOEMGP_14450

36. 3-oxoacyl-[acyl-carrier-protein] synthase (n-C14:1), EC 2.3.1.179, 2.3.1.41
   H+ + Malonyl-acyl-carrierprotein- + cis-dodec-5-enoyl-[acyl-carrier protein] => CO2 + ACP + 3-oxo-cis-myristol-7-eoyl-[acyl-carrier protein]  (cytosol)
   Genes: NOEMGP_14440

37. 3-oxoacyl-[acyl-carrier-protein] reductase (n-C14:1), EC 1.1.1.100
   H+ + NADPH + 3-oxo-cis-myristol-7-eoyl-[acyl-carrier protein] <=> NADP + (R)-3-hydroxy-cis-myristol-7-eoyl-[acyl-carrier protein]  (cytosol)
   Genes: NOEMGP_04060

38. 3-hydroxyacyl-[acyl-carrier-protein] dehydratase (n-C14:1), EC 4.2.1.59, 4.2.1.58, 4.2.1.60, 4.2.1.61
   (R)-3-hydroxy-cis-myristol-7-eoyl-[acyl-carrier protein] => H2O + trans-3-cis-7-myristoleoyl-[acyl-carrier protein]  (cytosol)
   Genes: NOEMGP_14450

39. 3-oxoacyl-[acyl-carrier-protein] synthase (n-C16:1), EC 2.3.1.179, 2.3.1.41
   H+ + Malonyl-acyl-carrierprotein- + Tetradecenoyl-ACP => CO2 + ACP + 3-oxo-cis-palm-9-eoyl-[acyl-carrier protein]  (cytosol)
   Genes: NOEMGP_14440

40. 3-oxoacyl-[acyl-carrier-protein] reductase (n-C16:1), EC 1.1.1.100
   H+ + NADPH + 3-oxo-cis-palm-9-eoyl-[acyl-carrier protein] <=> NADP + (R)-3-hydroxy-cis-palm-9-eoyl-[acyl-carrier protein]  (cytosol)
   Genes: NOEMGP_04060

41. 3-hydroxyacyl-[acyl-carrier-protein] dehydratase (n-C16:1), EC 4.2.1.59, 4.2.1.58, 4.2.1.60, 4.2.1.61
   (R)-3-hydroxy-cis-palm-9-eoyl-[acyl-carrier protein] => H2O + trans-3-cis-9-palmitoleoyl-[acyl-carrier protein]  (cytosol)
   Genes: NOEMGP_14450

42. 3-oxoacyl-[acyl-carrier-protein] synthase (n-C18:1), EC 2.3.1.179, 2.3.1.41
   H+ + Malonyl-acyl-carrierprotein- + Hexadecenoyl-ACP => CO2 + ACP + 3-oxo-cis-vacc-11-enoyl-[acyl-carrier protein]  (cytosol)
   Genes: NOEMGP_14440

43. 3-oxoacyl-[acyl-carrier-protein] reductase (n-C18:1), EC 1.1.1.100
   H+ + NADPH + 3-oxo-cis-vacc-11-enoyl-[acyl-carrier protein] <=> NADP + (R)-3-hydroxy-cis-vacc-11-enoyl-[acyl-carrier protein]  (cytosol)
   Genes: NOEMGP_04060

44. 3-hydroxyacyl-[acyl-carrier-protein] dehydratase (n-C18:1), EC 4.2.1.59, 4.2.1.58, 4.2.1.60, 4.2.1.61
   (R)-3-hydroxy-cis-vacc-11-enoyl-[acyl-carrier protein] => H2O + trans-3-cis-11-vacceoyl-[acyl-carrier protein]  (cytosol)
   Genes: NOEMGP_14450

45. fatty-acyl-ACP hydrolase, EC 3.1.2.14
   H2O + Decanoyl-ACP => H+ + ACP + Decanoate  (cytosol)

46. fatty-acyl-ACP hydrolase, EC 3.1.2.14
   H2O + Myristoyl-ACP => H+ + ACP + Myristic acid  (cytosol)

47. fatty-acyl-ACP hydrolase, EC 3.1.2.14
   H2O + Octadecanoyl-ACP => H+ + ACP + ocdca  (cytosol)

48. b-ketoacyl synthetase (Iso-C14:0), EC 2.3.1.179, 2.3.1.41
   12 H+ + 8 NADPH + 4 Malonyl-acyl-carrierprotein- + Iso-C6:0 ACP => 4 H2O + 4 CO2 + 8 NADP + 4 ACP + Iso-C14:0 ACP  (cytosol)
   Genes: NOEMGP_14440

49. b-ketoacyl synthetase (Iso-C15:0), EC 2.3.1.179, 2.3.1.41
   12 H+ + 8 NADPH + 4 Malonyl-acyl-carrierprotein- + Iso-C7:0 ACP => 4 H2O + 4 CO2 + 8 NADP + 4 ACP + iso-C15:0 ACP  (cytosol)
   Genes: NOEMGP_14440

50. b-ketoacyl synthetase (C15:0), EC 2.3.1.179, 2.3.1.41
   15 H+ + 10 NADPH + 5 Malonyl-acyl-carrierprotein- + Fatty Acid (n-C5:0 ACP) => 5 H2O + 5 CO2 + 10 NADP + 5 ACP + pentadecanoyl-ACP (n-C15:0ACP)  (cytosol)
   Genes: NOEMGP_14440

51. b-ketoacyl synthetase (Iso-C16:0), EC 2.3.1.179, 2.3.1.41
   15 H+ + 10 NADPH + 5 Malonyl-acyl-carrierprotein- + Iso-C6:0 ACP => 5 H2O + 5 CO2 + 10 NADP + 5 ACP + Iso-C16:0 ACP  (cytosol)
   Genes: NOEMGP_14440

52. b-ketoacyl synthetase (C17:0), EC 2.3.1.179, 2.3.1.41
   18 H+ + 12 NADPH + 6 Malonyl-acyl-carrierprotein- + Fatty Acid (n-C5:0 ACP) => 6 H2O + 6 CO2 + 12 NADP + 6 ACP + heptadecanoyl-ACP (n-C17:0ACP)  (cytosol)
   Genes: NOEMGP_14440

53. RXN-9548, EC 3.1.2.14
   H2O + Stearoyl-[acyl-carrier protein] => H+ + ACP + ocdca  (cytosol)

Genes: NOEMGP_14450, NOEMGP_04060, NOEMGP_09950, NOEMGP_10575, NOEMGP_11080, NOEMGP_14435, NOEMGP_04080, NOEMGP_14415, NOEMGP_14440, NOEMGP_14425, NOEMGP_01235, NOEMGP_14025

Subsystem: tetradecanoate biosynthesis (mitochondria)